Lysine biosynthesis in Arabidopsis thaliana
Subsystem of Model Exported from COBRA Toolbox (emilpaulitz/PCM), a genome-scale metabolic model of Arabidopsis thaliana. It holds 7 reactions and 6 genes.

- Adenosine 5-triphosphate + Aspartate → Adenosine 5-diphosphate + Aspartyl-4-phosphate in the chloroplast. ATP:L-aspartate 4-phosphotransferase (EC 2.7.2.4), no gene assigned.
- Nicotinamide adenine dinucleotide phosphate + Orthophosphate + Aspartate 4-semialdehyde ⇌ Nicotinamide adenine dinucleotide phosphate - reduced + H+, proton + Aspartyl-4-phosphate in the chloroplast. L-Aspartate-4-semialdehyde:NADP+ oxidoreductase (phosphorylating) (EC 1.2.1.11), encoded by EZV62_018376.
- Nicotinamide adenine dinucleotide + Homoserine ⇌ Nicotinamide adenine dinucleotide - reduced + H+, proton + Aspartate 4-semialdehyde in the chloroplast. L-Homoserine:NAD+ oxidoreductase (EC 1.1.1.3), no gene assigned.
- H2O, water + Nicotinamide adenine dinucleotide + 2,3,4,5-Tetrahydrodipicolinate ⇌ Nicotinamide adenine dinucleotide - reduced + H+, proton + (2S,4S)-4-Hydroxy-2,3,4,5-tetrahydrodipicolinate in the chloroplast. 2,3,4,5-tetrahydrodipicolinate:NAD+ 4-oxidoreductase (EC 1.17.1.8), encoded by EZV62_024698 or EZV62_027379.
- H2O, water + Nicotinamide adenine dinucleotide phosphate + 2,3,4,5-Tetrahydrodipicolinate ⇌ Nicotinamide adenine dinucleotide phosphate - reduced + H+, proton + (2S,4S)-4-Hydroxy-2,3,4,5-tetrahydrodipicolinate in the chloroplast. 2,3,4,5-tetrahydrodipicolinate:NADP+ 4-oxidoreductase (EC 1.17.1.8), encoded by EZV62_024698 or EZV62_027379.
- alpha-Ketoglutarate, 2-Oxoglutarate + Diaminopimelate ⇌ H2O, water + Glutamate + H+, proton + 2,3,4,5-Tetrahydrodipicolinate in the chloroplast. LL-2,6-diaminoheptanedioate:2-oxoglutarate aminotransferase (EC 2.6.1.83), encoded by EZV62_016785 or lcl_VAHF01000007.1_prot_TXG58956.1_1500.
- Diaminopimelate ⇌ meso-Diaminopimelate in the chloroplast. LL-2,6-Diaminoheptanedioate 2-epimerase (EC 5.1.1.7), encoded by EZV62_016388.